AGORA 1.03 Porphyromonas somerae DSM 23386: Thiamine metabolism
Organism: Porphyromonas somerae DSM 23386
9 reactions and 10 genes.

reaction | equation | compartment | EC | gene rule | PMID
AHMMPS: 4-amino-5-hydroxymethyl-2-methylpyrimidine synthetase | 5-amino-1-(5-phospho-D-ribosyl)imidazole + H2O -> 4-Amino-5-hydroxymethyl-2-methylpyrimidine + glycolaldehyde + 0.5 O2 + phosphate | cytosol | - | g.29662.CDS.503 | -
HMPK1: hydroxymethylpyrimidine kinase (ATP) | 4-Amino-5-hydroxymethyl-2-methylpyrimidine + ATP -> 4-Amino-2-methyl-5-phosphomethylpyrimidine + ADP + H+ | cytosol | 2.7.1.49 | 1122975.3.peg.873 | -
PMPK: phosphomethylpyrimidine kinase | 4-Amino-2-methyl-5-phosphomethylpyrimidine + ATP -> 2-Methyl-4-amino-5-hydroxymethylpyrimidine diphosphate + ADP | cytosol | 2.7.4.7 | 1122975.3.peg.873 | -
TMPPP: thiamine-phosphate diphosphorylase | 2-Methyl-4-amino-5-hydroxymethylpyrimidine diphosphate + 4-Methyl-5-(2-phosphoethyl)-thiazole + H+ -> Diphosphate + Thiamin monophosphate | cytosol | 2.5.1.3 | 1122975.3.peg.1455 or 1122975.3.peg.874 | -
TMPK: thiamine-phosphate kinase | ATP + Thiamin monophosphate -> ADP + Thiamine diphosphate | cytosol | 2.7.4.16 | g.29662.CDS.558 | -
AMPMS2: 4-amino-2-methyl-5-phosphomethylpyrimidine synthetase | 5-amino-1-(5-phospho-D-ribosyl)imidazole + H2O + NAD+ -> 4-Amino-2-methyl-5-phosphomethylpyrimidine + 2 Formate + 3 H+ + NADH | cytosol | - | 1122975.3.peg.875 | -
THZPSN: thiazole phosphate synthesis | ATP + L-cysteine + 1-deoxy-D-xylulose 5-phosphate + L-tyrosine -> 4-Hydroxy-benzyl alcohol + 4-Methyl-5-(2-phosphoethyl)-thiazole + L-alanine + AMP + CO2 + H2O + H+ + Diphosphate | cytosol | - | g.29662.CDS.1883 and unknown genes | -
TMDPK: Thiamin Pyrophosphokinase (Ec 2.7.6.2) | ATP + Thiamin -> AMP + H+ + Thiamine diphosphate | cytosol | 2.7.6.2 | g.29662.CDS.1126 | -
TMN: thiaminase | H2O + Thiamin -> 4-Amino-5-hydroxymethyl-2-methylpyrimidine + 4-Methyl-5-(2-hydroxyethyl)-thiazole + H+ | cytosol | 3.5.99.2 | g.29662.CDS.487 or g.29662.CDS.236 | -

Genes: g.29662.CDS.503, 1122975.3.peg.875, 1122975.3.peg.873, g.29662.CDS.1883, g.29662.CDS.1126, g.29662.CDS.487, g.29662.CDS.236, g.29662.CDS.558, 1122975.3.peg.1455, 1122975.3.peg.874